One subsystem of Leptolyngbya_sp.O-77 (paromita98/RECONSTRUCTION-OF-GENOME-SCALE-METABOLIC-MODEL), a genome-scale metabolic model of an organism or community that the file does not name: 13 reactions and 1 gene.

1. Adenosine aminohydrolase, EC 3.5.4.4
   H2O + H+ + Adenosine -> NH3 + Inosine  (cytosol)
   Genes: NZ_AP017367_1_1898637_1899503

2. inosine:phosphate alpha-D-ribosyltransferase, EC 2.4.2.1
   Phosphate + Inosine <-> Ribose 1-phosphate + HYXN  (cytosol)
   Genes: NZ_AP017367_1_1898637_1899503

3. Deoxyinosine:orthophosphate ribosyltransferase, EC 2.4.2.1
   Phosphate + Deoxyinosine <-> HYXN + deoxyribose-1-phosphate  (cytosol)
   Genes: NZ_AP017367_1_1898637_1899503

4. Deoxyguanosine:orthophosphate ribosyltransferase, EC 2.4.2.1
   Phosphate + Deoxyguanosine <-> Guanine + deoxyribose-1-phosphate  (cytosol)
   Genes: NZ_AP017367_1_1898637_1899503

5. guanosine:phosphate alpha-D-ribosyltransferase, EC 2.4.2.1
   Phosphate + Guanosine <-> Ribose 1-phosphate + Guanine  (cytosol)
   Genes: NZ_AP017367_1_1898637_1899503

6. Adenosine:phosphate alpha-D-ribosyltransferase, EC 2.4.2.1
   Phosphate + Adenosine <-> Adenine + Ribose 1-phosphate  (cytosol)
   Genes: NZ_AP017367_1_1898637_1899503

7. Deoxyadenosine:orthophosphate ribosyltransferase, EC 2.4.2.1
   Phosphate + Deoxyadenosine <-> Adenine + deoxyribose-1-phosphate  (cytosol)
   Genes: NZ_AP017367_1_1898637_1899503

8. deoxyuridine:orthophosphate 2-deoxy-D-ribosyltransferase, EC 2.4.2.1
   Phosphate + Deoxyuridine <-> Uracil + deoxyribose-1-phosphate  (cytosol)
   Genes: NZ_AP017367_1_1898637_1899503

9. purine-nucleoside:phosphate ribosyltransferase, EC 2.4.2.1
   Phosphate + Nebularine <-> Ribose 1-phosphate + Purine  (cytosol)
   Genes: NZ_AP017367_1_1898637_1899503

10. N-Ribosylnicotinamide:orthophosphate ribosyltransferase, EC 2.4.2.1
   Phosphate + N-Ribosylnicotinamide -> H+ + Ribose 1-phosphate + Nicotinamide  (cytosol)
   Genes: NZ_AP017367_1_1898637_1899503

11. Nicotinate D-ribonucleoside:orthophosphate ribosyltransferase, EC 2.4.2.1
   Phosphate + Nicotinate D-ribonucleoside -> H+ + Ribose 1-phosphate + Niacin  (cytosol)
   Genes: NZ_AP017367_1_1898637_1899503

12. Xanthosine:orthophosphate ribosyltransferase, EC 2.4.2.1
   Phosphate + Xanthosine -> Ribose 1-phosphate + XAN  (cytosol)
   Genes: NZ_AP017367_1_1898637_1899503

13. Deoxyadenosine aminohydrolase, EC 3.5.4.4
   H2O + H+ + Deoxyadenosine -> NH3 + Deoxyinosine  (cytosol)
   Genes: NZ_AP017367_1_1898637_1899503

Subsystem: purine deoxyribonucleosides degradation II